Pathway: C5-Branched dibasic acid metabolism - Staphylococcus aureus subsp. aureus 6850 (MSSA)
KEGG pathway saue00660
Organism: Staphylococcus aureus subsp. aureus 6850 (MSSA) (Prokaryotes > Bacteria > Bacilli > Staphylococcus)
Derived from the reference map by orthology, which does not show that the pathway is active here.
Class: Metabolism > Carbohydrate metabolism

Isoleucine biosynthesis, pyruvate => 2-oxobutanoate (module M00535, partly present):
Step 1: Pyruvate => (R)-2-Methylmalate. Reaction R07399. No gene is listed for this step.
Step 2: (R)-2-Methylmalate <=> 2-Methylmaleate. (R)-2-Methylmalate <=> 2-Methylmaleate + H2O (R03896, EC 4.2.1.35). Catalysed by 3-isopropylmalate/(R)-2-methylmalate dehydratase large subunit: leuC (RSAU_001892); 3-isopropylmalate/(R)-2-methylmalate dehydratase small subunit: leuD (RSAU_001893).
Step 3: 2-Methylmaleate <=> D-erythro-3-Methylmalate. 2-Methylmaleate + H2O <=> D-erythro-3-Methylmalate (R03898, EC 4.2.1.35). Catalysed by 3-isopropylmalate/(R)-2-methylmalate dehydratase large subunit: leuC; 3-isopropylmalate/(R)-2-methylmalate dehydratase small subunit: leuD.
Step 4: D-erythro-3-Methylmalate <=> 2-Oxobutanoate. 2-Oxobutanoate + CO2 + NADH + H+ <=> D-erythro-3-Methylmalate + NAD+ (R00994, EC 1.1.1.85). Catalysed by 3-isopropylmalate dehydrogenase: leuB (RSAU_001891).

Further reactions:
* Pyruvate => (S)-2-Acetolactate. (S)-2-Acetolactate + CO2 <=> 2 Pyruvate (R00226, EC 2.2.1.6). Catalysed by acetolactate synthase I/II/III large subunit: ilvB (RSAU_001887), budB (RSAU_002050); acetolactate synthase I/III small subunit: ilvH (RSAU_001888).
* (S)-2-Acetolactate => (R)-Acetoin. (S)-2-Acetolactate <=> (R)-Acetoin + CO2 (R02948, EC 4.1.1.5). Catalysed by acetolactate decarboxylase: budA (RSAU_002049), budA (RSAU_002442).
* Itaconate <=> Itaconyl-CoA. ATP + Itaconate + CoA <=> ADP + Orthophosphate + Itaconyl-CoA (R02404, EC 6.2.1.5). Catalysed by succinyl-CoA synthetase alpha subunit: sucD (RSAU_001128); succinyl-CoA synthetase beta subunit: sucC (RSAU_001127).
